Path2Models BMID000000141026: Biosynthesis of ansamycins
Organism: Methylococcus capsulatus (strain ATCC 33009 / NCIMB 11132 / Bath)
1 reaction and 1 gene.
The model assigns no subsystems; reactions are grouped by the KEGG pathway of their KEGG reaction, so a group may be only a fragment of its pathway. Arrows are two-way because the pipeline did not curate directions.

reaction | equation | compartment | EC | gene rule | PMID
MNXR60191_i: sedoheptulose-7-phosphate:D-glyceraldehyde-3-phosphate glycolaldehydetransferase | sedoheptulose 7-phosphate(2-) + 1-deoxy-1-imino-D-erythrose 4-phosphate ⇌ 3-amino-3-deoxy-D-fructose 6-phosphate + D-ribose 5-phosphate | intracellular | 2.2.1.-, 2.2.1.1 | tkt or tkt | -